Lactobacillus rhamnosus LRHMDP2 (Tjmoutinho/Lactobacillus): Pentose phosphate pathway
Organism: Lacticaseibacillus rhamnosus LRHMDP2
19 reactions and 28 genes.
The model file names no subsystems; reactions are grouped by the subsystem or pathway that their identifiers have in BiGG, VMH, KEGG or MetaCyc, so a group may be only a fragment of its pathway.

reaction | equation | compartment | EC | gene rule | PMID
rxn01108_c: beta-D-Glucose:NAD+ 1-oxoreductase | NAD + beta-D-Glucose <=> NADH + H+ + Gluconolactone | cytosol | 1.1.1.118, 1.1.1.47 | 1203258_._5_._peg_._641 or 1203258_._5_._peg_._641 | -
rxn01109_c: beta-D-Glucose:NADP+ 1-oxoreductase | NADP + beta-D-Glucose <=> NADPH + H+ + Gluconolactone | cytosol | 1.1.1.119, 1.1.1.47 | 1203258_._5_._peg_._641 or 1203258_._5_._peg_._641 | -
rxn00772_c: ATP:D-ribose 5-phosphotransferase | ATP + D-Ribose <=> ADP + H+ + ribose-5-phosphate | cytosol | 2.7.1.15 | 1203258_._5_._peg_._77 | -
rxn00770_c: ATP:D-ribose-5-phosphate diphosphotransferase | ATP + ribose-5-phosphate <=> AMP + H+ + PRPP | cytosol | 2.7.6.1 | 1203258_._5_._peg_._2199 or 1203258_._5_._peg_._2300 | -
rxn01200_c: Sedoheptulose-7-phosphate:D-glyceraldehyde-3-phosphate glycolaldehyde transferase | Glyceraldehyde3-phosphate + Sedoheptulose7-phosphate <=> ribose-5-phosphate + D-Xylulose5-phosphate | cytosol | 2.2.1.1 | 1203258_._5_._peg_._106 or 1203258_._5_._peg_._105 | -
rxn00778_c: D-Ribose 1,5-phosphomutase | Ribose 1-phosphate <=> ribose-5-phosphate | cytosol | 5.4.2.2, 5.4.2.7 | 1203258_._5_._peg_._13 or 1203258_._5_._peg_._1434 | -
rxn01116_c: D-Ribulose-5-phosphate 3-epimerase | D-Ribulose5-phosphate <=> D-Xylulose5-phosphate | cytosol | 5.1.3.1 | 1203258_._5_._peg_._101 or 1203258_._5_._peg_._848 | -
rxn01187_c: D-Xylulose 5-phosphate D-glyceraldehyde-3-phosphate-lyase (adding phosphate; acetyl-phosphate-forming) | Phosphate + D-Xylulose5-phosphate => H2O + Glyceraldehyde3-phosphate + Acetylphosphate | cytosol | 4.1.2.22, 4.1.2.9 | 1203258_._5_._peg_._1244 or 1203258_._5_._peg_._1765 | -
rxn03884_c: 2-dehydro-3-deoxy-D-gluconate-6-phosphate D-glyceraldehyde-3-phosphate-lyase | 2-Keto-3-deoxy-6-phosphogluconate <=> Pyruvate + Glyceraldehyde3-phosphate | cytosol | 4.1.2.-, 4.1.2.14 | (1203258_._5_._peg_._1287 or 1203258_._5_._peg_._1288 or 1203258_._5_._peg_._1906 or 1203258_._5_._peg_._1914) and (1203258_._5_._peg_._1288 or 1203258_._5_._peg_._1914) | -
rxn01333_c: sedoheptulose-7-phosphate:D-glyceraldehyde-3-phosphate glyceronetransferase | Glyceraldehyde3-phosphate + Sedoheptulose7-phosphate <=> D-fructose-6-phosphate + D-Erythrose4-phosphate | cytosol | 2.2.1.2 | 1203258_._5_._peg_._100 or 1203258_._5_._peg_._116 or 1203258_._5_._peg_._1268 | -
rxn00784_c: 2-deoxy-D-ribose-5-phosphate acetaldehyde-lyase (D-glyceraldehyde-3-phosphate-forming) | deoxyribose-5-phosphate <=> Acetaldehyde + Glyceraldehyde3-phosphate | cytosol | 4.1.2.4 | 1203258_._5_._peg_._12 | -
rxn01123_c: ATP:2-dehydro-3-deoxy-D-gluconate 6-phosphotransferase | ATP + 2-keto-3-deoxygluconate <=> ADP + H+ + 2-Keto-3-deoxy-6-phosphogluconate | cytosol | 2.7.1.178, 2.7.1.45 | 1203258_._5_._peg_._348 or 1203258_._5_._peg_._69 | -
rxn08647_c: ATP:(R)-glycerate 2-phosphotransferase | ATP + Glycerate <=> ADP + H+ + 2-Phospho-D-glycerate | cytosol | 2.7.1.-, 2.7.1.165, 2.7.1.31 | 1203258_._5_._peg_._265 | -
rxn01986_c: 2-Deoxy-D-ribose 1-phosphate 1,5-phosphomutase | deoxyribose-1-phosphate <=> deoxyribose-5-phosphate | cytosol | 5.4.2.7 | 1203258_._5_._peg_._13 | -
rxn01987_c: Deoxyribokinase | ADP + H+ + deoxyribose-5-phosphate <=> ATP + Thyminose | cytosol | 2.7.1.15 | 1203258_._5_._peg_._77 | -
rxn01275_c: ATP:D-Gluconate 6-phosphotransferase | ATP + GLCN <=> ADP + H+ + 6-Phospho-D-gluconate | cytosol | 2.7.1.12 | 1203258_._5_._peg_._2470 or 1203258_._5_._peg_._2470 | -
rxn01115_c: 6-Phospho-D-gluconate:NADP+ 2-oxidoreductase (decarboxylating) | NADP + 6-Phospho-D-gluconate => NADPH + CO2 + D-Ribulose5-phosphate | cytosol | 1.1.1.351, 1.1.1.44 | 1203258_._5_._peg_._2469 or 1203258_._5_._peg_._909 | -
rxn01975_c: beta-D-Glucose-6-phosphate:NADP+ 1-oxoreductase | NADP + beta-D-Glucose 6-phosphate <=> NADPH + H+ + 6-phospho-D-glucono-1-5-lactone | cytosol | 1.1.1.49 | 1203258_._5_._peg_._424 | -
rxn01476_c: 6-Phospho-D-glucono-1,5-lactone lactonohydrolase | H2O + 6-phospho-D-glucono-1-5-lactone => H+ + 6-Phospho-D-gluconate | cytosol | 3.1.1.31 | 1203258_._5_._peg_._2494 | -